NCI_H226 (SysBioChalmers/EnzymeConstrained_humanModels): Vitamin D metabolism
Organism: Homo sapiens
20 reactions and 4 genes.

1. HMR 2114
   provitamin D3 -> vitamin D3  (cytosol)

2. HMR_2115, EC 1.14.13.159
   H+ + NADPH + O2 + vitamin D3 -> calcidiol + H2O + NADP+  (cytosol)
   Genes: CYP2R1
   Evidence: PMID 15465040, 7937829

3. HMR_2129, EC 1.14.13.-
   calcidiol + H+ + NADPH + O2 -> 23s,25-dihydroxyvitamin D3 + H2O + NADP+  (cytosol)
   Genes: COQ6 or CYP4V2
   Evidence: PMID 11012668

4. HMR_2131, EC 1.14.13.-
   23s,25-dihydroxyvitamin D3 + H+ + NADH + O2 -> 23S,25,26-trihydroxyvitamin D3 + H2O + NAD+  (cytosol)
   Genes: COQ6 or CYP4V2
   Evidence: PMID 11012668

5. HMR_2133, EC 1.14.13.-
   23S,25,26-trihydroxyvitamin D3 + O2 -> 25-hydroxyvitamin D3-26,23-lactol + H2O2  (cytosol)
   Genes: COQ6 or CYP4V2
   Evidence: PMID 11012668

6. HMR_2135, EC 1.14.13.-
   25-hydroxyvitamin D3-26,23-lactol + O2 -> 25-hydroxyvitamin D3-26,23-lactone + H2O2  (cytosol)
   Genes: COQ6 or CYP4V2
   Evidence: PMID 11012668

7. HMR_2137, EC 1.14.13.126
   calcidiol + H+ + NADPH + O2 -> (24R)-24,25-dihydroxycalciol + H2O + NADP+  (cytosol)
   Genes: CYP24A1
   Evidence: PMID 12466393, 12485911

8. HMR_2139, EC 1.14.13.126
   (24R)-24,25-dihydroxycalciol + H+ + NADH + O2 -> calcitetrol + H2O + NAD+  (cytosol)
   Genes: CYP24A1

9. HMR_2142, EC 1.14.13.-
   calcitetrol + H+ + NADPH + O2 -> 24-oxo-1alpha,25-dihydroxyvitamin D3 + 2 H2O + NADP+  (cytosol)
   Genes: COQ6 or CYP4V2

10. HMR_2144, EC 1.14.13.-
   24-oxo-1alpha,25-dihydroxyvitamin D3 + H+ + NADPH + O2 -> 24-oxo-1alpha,23,25-trihydroxyvitamin D3 + H2O + NADP+  (cytosol)
   Genes: COQ6 or CYP4V2
   Evidence: PMID 11012668

11. HMR_2130, EC 1.14.13.-
   23s,25-dihydroxyvitamin D3 + H2O + NADP+ <-> calcidiol + H+ + NADPH + O2  (mitochondria)
   Genes: COQ6 or CYP4V2
   Evidence: PMID 11012668

12. HMR_2138, EC 1.14.13.126
   calcidiol + H+ + NADPH + O2 -> (24R)-24,25-dihydroxycalciol + H2O + NADP+  (mitochondria)
   Genes: CYP24A1
   Evidence: PMID 12466393, 12485911

13. HMR_2140, EC 1.14.13.126
   (24R)-24,25-dihydroxycalciol + H+ + NADH + O2 -> calcitetrol + H2O + NAD+  (mitochondria)
   Genes: CYP24A1

14. HMR_2143, EC 1.14.13.-
   calcitetrol + H+ + NADPH + O2 -> 24-oxo-1alpha,25-dihydroxyvitamin D3 + 2 H2O + NADP+  (mitochondria)
   Genes: COQ6 or CYP4V2

15. HMR_2145, EC 1.14.13.-
   24-oxo-1alpha,25-dihydroxyvitamin D3 + H+ + NADPH + O2 -> 24-oxo-1alpha,23,25-trihydroxyvitamin D3 + H2O + NADP+  (mitochondria)
   Genes: COQ6 or CYP4V2
   Evidence: PMID 11012668

16. RE1309, EC 3.4.24.16
   (24R)-24,25-dihydroxycalciol + H+ + NADH + O2 -> 23S,25,26-trihydroxyvitamin D3 + H2O + NAD+  (mitochondria)
   Genes: CYP24A1
   Evidence: PMID 11012668

17. HMR_2134, EC 1.14.13.-
   23S,25,26-trihydroxyvitamin D3 + O2 -> 25-hydroxyvitamin D3-26,23-lactol + H2O2  (mitochondria)
   Genes: COQ6 or CYP4V2
   Evidence: PMID 11012668

18. HMR_2136, EC 1.14.13.-
   25-hydroxyvitamin D3-26,23-lactol + O2 -> 25-hydroxyvitamin D3-26,23-lactone + H2O2  (mitochondria)
   Genes: COQ6 or CYP4V2
   Evidence: PMID 11012668

19. HMR_2132, EC 1.14.13.-
   23s,25-dihydroxyvitamin D3 + H+ + NADH + O2 -> 23S,25,26-trihydroxyvitamin D3 + H2O + NAD+  (mitochondria)
   Genes: COQ6 or CYP4V2
   Evidence: PMID 11012668

20. HMR_7999, EC 1.14.13.126
   25-hydroxyvitamin D2 + H+ + NADPH + O2 -> 24R,25-dihyoxyvitamin D2 + H2O + NADP+  (mitochondria)
   Genes: CYP24A1